A KEGG organism pathway
Organism: Legionella pneumophila subsp. pneumophila Lorraine (serogroup 1) (Prokaryotes > Bacteria > other Gammaproteobacteria > Legionella)
The steps and any description are KEGG's general ones. This genome's genes are matched to them by orthology.

## Genes
* mutS (LPO_1856): methyl-directed mismatch repair protein [K03555]
* mutL (LPO_2979): DNA mismatch repair protein MutL [K03572]
* mutH (LPO_1480): methyl-directed mismatch repair protein [K03573]
* uvrD (LPO_1907): DNA-dependent ATPase I and helicase II [K03657; EC 5.6.2.4]
* xseA (LPO_0903): exonuclease VII, large subunit [K03601; EC 3.1.11.6]
* xseB (LPO_2406): exodeoxyribonuclease VII small subunit [K03602; EC 3.1.11.6]
* recJ (LPO_1461): ssDNA exonuclease, 5'--> 3'-specific [K07462; EC 3.1.-.-]
* ssb (LPO_0406): Single-stranded DNA-binding protein [K03111]
* LPO_2833: single strand DNA binding protein [K03111]
* dnaE (LPO_1046): DNA polymerase III alpha subunit [K02337; EC 2.7.7.7]
* dnaN (LPO_0002): DNA polymerase III, beta subunit [K02338; EC 2.7.7.7]
* dnaX (LPO_3045): DNA polymerase III, gamma and tau subunits [K02343; EC 2.7.7.7]
* holA (LPO_1331): DNA polymerase III, delta subunit [K02340; EC 2.7.7.7]
* holB (LPO_1396): DNA polymerase III, delta prime subunit [K02341; EC 2.7.7.7]
* dnaQ (LPO_1374): DNA polymerase III epsilon subunit [K02342; EC 2.7.7.7]
* holC (LPO_2909): DNA polymerase III, chi subunit [K02339; EC 2.7.7.7]
* lig (LPO_1042): DNA ligase, NAD(+)-dependent [K01972; EC 6.5.1.2]
* dam (LPO_0733): DNA adenine methylase [K06223; EC 2.1.1.72]

The pathway described above: Mismatch repair - Legionella pneumophila subsp. pneumophila Lorraine (serogroup 1)
KEGG pathway lpo03430
Class: Genetic Information Processing > Replication and repair

DNA mismatch repair (MMR) is a highly conserved biological pathway that plays a key role in maintaining genomic stability. MMR corrects DNA mismatches generated during DNA replication, thereby preventing mutations from becoming permanent in dividing cells. MMR also suppresses homologous recombination and was recently shown to play a role in DNA damage signaling. Defects in MMR are associated with genome-wide instability, predisposition to certain types of cancer including HNPCC, resistance to certain chemotherapeutic agents, and abnormalities in meiosis and sterility in mammalian systems. The Escherichia coli MMR pathway has been extensively studied and is well characterized. In E. coli, the mismatch-activated MutS-MutL-ATP complex licenses MutH to incise the nearest unmethylated GATC sequence. UvrD and an exonuclease generate a gap. This gap is filled by pol III and DNA ligase. The GATC sites are then methylated by Dam. Several human MMR proteins have been identified based on their homology to E. coli MMR proteins. These include human homologs of MutS and MutL. Although E. coli MutS and MutL proteins are homodimers, human MutS and MutL homologs are heterodimers. The role of hemimethylated dGATC sites as a signal for strand discrimination is not conserved from E. coli to human. Human MMR is presumed to be nick-directed in vivo, and is thought to discriminate daughter and template strands using a strand-specific nick.
